SRR9205724.asm1 (Gibbons-Lab/2021_microbiome_course_data): Nucleotides
Organism: an organism or community that the file does not name
7 reactions and 7 genes.
The model file names no subsystems; reactions are grouped by the subsystem or pathway that their identifiers have in BiGG, VMH, KEGG or MetaCyc, so a group may be only a fragment of its pathway.

reaction | equation | compartment | EC | gene rule | PMID
Adenylate kinase (d form) | DAMP + DATP <=> 2 DADP | cytosol | - | k141_77_140 | -
3'-Phospho-5'-adenylyl sulfate 3'-phosphohydrolase | H2O + 3'-Phosphoadenylyl sulfate => Adenosine 5'-phosphosulfate + Phosphate | cytosol | 3.1.3.7 | k141_93_26 | -
Adenylate kinase | CMP + CTP <=> 2 CDP | cytosol | - | k141_77_140 | -
Adenylate kinase | CTP + DCMP <=> CDP + DCDP | cytosol | - | k141_77_140 | -
Nucleoside-diphosphatase (dUDP) | DUDP + H2O => DUMP + H+ + Phosphate | cytosol | 3.6.1.23 | k141_122_12 | -
Nucleoside-diphosphate kinase (ATP dIDP) | ATP + DIDP; 2'-deoxyinosine-5'-diphosphate(3-) <=> ADP + DITP(4-) | cytosol | 2.7.4.6 | k141_39_91 or k141_77_140 | -
Sulfate adenylyltransferase | ATP + H+ + Sulfate => Adenosine 5'-phosphosulfate + Diphosphate | cytosol | 2.7.7.4 | k141_93_24 or (k141_93_22 and k141_93_23) | -

Genes: k141_77_140, k141_93_26, k141_122_12, k141_39_91, k141_93_24, k141_93_22, k141_93_23